Fatty acid metabolism - Larimichthys crocea (large yellow croaker) (part 2 of 2)
KEGG pathway lco01212
Organism: Larimichthys crocea (large yellow croaker) (Eukaryotes > Animals > Fishes > other Teleostei)
The steps and any description are KEGG's general ones. This genome's genes are matched to them by orthology.

## beta-Oxidation (module M00087, complete in this genome)
(24) 3-Oxohexanoyl-CoA <=> Butanoyl-CoA + Acetyl-CoA. Acetyl-CoA + Butanoyl-CoA <=> CoA + 3-Oxohexanoyl-CoA (R01177, EC 2.3.1.16, 2.3.1.9). Catalysed by acetyl-CoA C-acetyltransferase: acat2 (104922543), acat1 (104930315); acetyl-CoA acyltransferase 2: acaa2; acetyl-CoA acyltransferase: hadhb; acetyl-CoA acyltransferase 1: acaa1.
(25) Butanoyl-CoA <=> Crotonoyl-CoA. Butanoyl-CoA + FAD <=> FADH2 + Crotonoyl-CoA (R01175, EC 1.3.3.6, 1.3.8.1, 1.3.8.7). Catalysed by acyl-CoA oxidase: acox1, acox3; butyryl-CoA dehydrogenase: acads; acyl-CoA dehydrogenase: acadm; short-chain 2-methylacyl-CoA dehydrogenase: acadsb.
(26) Crotonoyl-CoA <=> (S)-3-Hydroxybutanoyl-CoA. (S)-3-Hydroxybutanoyl-CoA <=> Crotonoyl-CoA + H2O (R03026, EC 4.2.1.17). Catalysed by enoyl-CoA hydratase: echs1; enoyl-CoA hydratase / 3-hydroxyacyl-CoA dehydrogenase / 3,2-trans-enoyl-CoA isomerase: ehhadh; enoyl-CoA hydratase / long-chain 3-hydroxyacyl-CoA dehydrogenase: hadhab.
(27) (S)-3-Hydroxybutanoyl-CoA <=> Acetoacetyl-CoA. (S)-3-Hydroxybutanoyl-CoA + NAD+ <=> Acetoacetyl-CoA + NADH + H+ (R01975, EC 1.1.1.35). Catalysed by 3-hydroxyacyl-CoA dehydrogenase: hadh; enoyl-CoA hydratase / 3-hydroxyacyl-CoA dehydrogenase / 3,2-trans-enoyl-CoA isomerase: ehhadh.
(28) Acetoacetyl-CoA <=> Acetyl-CoA. 2 Acetyl-CoA <=> CoA + Acetoacetyl-CoA (R00238, EC 2.3.1.16, 2.3.1.9). Catalysed by acetyl-CoA C-acetyltransferase: acat2, acat1; acetyl-CoA acyltransferase 2: acaa2; acetyl-CoA acyltransferase: hadhb; acetyl-CoA acyltransferase 1: acaa1.

## Fatty acid elongation in mitochondria (module M00085, complete in this genome)
(1) Acyl-CoA + Acetyl-CoA => 3-Oxoacyl-CoA. Acyl-CoA + Acetyl-CoA <=> CoA + 3-Oxoacyl-CoA (R00391, EC 2.3.1.16). Catalysed by acetyl-CoA acyltransferase 2: acaa2; acetyl-CoA acyltransferase: hadhb.
(2) 3-Oxoacyl-CoA => (3S)-3-Hydroxyacyl-CoA. (3S)-3-Hydroxyacyl-CoA + NAD+ <=> 3-Oxoacyl-CoA + NADH + H+ (R01778, EC 1.1.1.211, 1.1.1.35). Catalysed by 3-hydroxyacyl-CoA dehydrogenase: hadh; enoyl-CoA hydratase / long-chain 3-hydroxyacyl-CoA dehydrogenase: hadhab.
(3) (3S)-3-Hydroxyacyl-CoA => trans-2,3-Dehydroacyl-CoA. (3S)-3-Hydroxyacyl-CoA <=> trans-2,3-Dehydroacyl-CoA + H2O (R02685, EC 4.2.1.17). Catalysed by enoyl-CoA hydratase: echs1; enoyl-CoA hydratase / long-chain 3-hydroxyacyl-CoA dehydrogenase: hadhab.
(4) trans-2,3-Dehydroacyl-CoA => Acyl-CoA. Acyl-CoA + NADP+ <=> trans-2,3-Dehydroacyl-CoA + NADPH + H+ (R07162, EC 1.3.1.38). Catalysed by mitochondrial enoyl-[acyl-carrier protein] reductase / trans-2-enoyl-CoA reductase: mecr.
(5) From the substrate of step 1: Butanoyl-CoA + Acetyl-CoA <=> 3-Oxohexanoyl-CoA. Reaction R01177 (acat2, acat1, acaa2, hadhb, acaa1), as in step 24 of module M00087.
(6) 3-Oxohexanoyl-CoA <=> (S)-Hydroxyhexanoyl-CoA. Reaction R04748 (hadh, ehhadh, hadhab), as in step 23 of module M00087.
(7) (S)-Hydroxyhexanoyl-CoA <=> trans-Hex-2-enoyl-CoA. Reaction R04749 (echs1, ehhadh, hadhab), as in step 22 of module M00087.
(8) trans-Hex-2-enoyl-CoA => Hexanoyl-CoA. trans-Hex-2-enoyl-CoA + NADPH + H+ <=> Hexanoyl-CoA + NADP+ (R06985, EC 1.3.1.38). Catalysed by mitochondrial enoyl-[acyl-carrier protein] reductase / trans-2-enoyl-CoA reductase: mecr.
(9) Hexanoyl-CoA + Acetyl-CoA <=> 3-Oxooctanoyl-CoA. Reaction R04747 (acaa2, hadhb, acaa1), as in step 20 of module M00087.
(10) 3-Oxooctanoyl-CoA <=> (S)-3-Hydroxyoctanoyl-CoA. Reaction R04745 (hadh, ehhadh, hadhab), as in step 19 of module M00087.
(11) (S)-3-Hydroxyoctanoyl-CoA <=> trans-Oct-2-enoyl-CoA. Reaction R04746 (echs1, ehhadh, hadhab), as in step 18 of module M00087.
(12) trans-Oct-2-enoyl-CoA => Octanoyl-CoA. Octanoyl-CoA + NADP+ <=> trans-Oct-2-enoyl-CoA + NADPH + H+ (R03776, EC 1.3.1.38). Catalysed by mitochondrial enoyl-[acyl-carrier protein] reductase / trans-2-enoyl-CoA reductase: mecr.
(13) Octanoyl-CoA + Acetyl-CoA <=> 3-Oxodecanoyl-CoA. Reaction R03778 (acaa2, hadhb, acaa1), as in step 16 of module M00087.
(14) 3-Oxodecanoyl-CoA <=> (S)-Hydroxydecanoyl-CoA. Reaction R04743 (hadh, ehhadh, hadhab), as in step 15 of module M00087.
(15) (S)-Hydroxydecanoyl-CoA <=> trans-Dec-2-enoyl-CoA. Reaction R04744 (echs1, ehhadh, hadhab), as in step 14 of module M00087.
(16) trans-Dec-2-enoyl-CoA => Decanoyl-CoA. Decanoyl-CoA + NADP+ <=> trans-Dec-2-enoyl-CoA + NADPH + H+ (R04753, EC 1.3.1.38). Catalysed by mitochondrial enoyl-[acyl-carrier protein] reductase / trans-2-enoyl-CoA reductase: mecr.
(17) Decanoyl-CoA + Acetyl-CoA <=> 3-Oxododecanoyl-CoA. Reaction R04742 (acaa2, hadhb, acaa1), as in step 12 of module M00087.
(18) 3-Oxododecanoyl-CoA <=> (S)-3-Hydroxydodecanoyl-CoA. Reaction R04741 (hadh, ehhadh, hadhab), as in step 11 of module M00087.
(19) (S)-3-Hydroxydodecanoyl-CoA <=> 2-trans-Dodecenoyl-CoA. Reaction R04170 (echs1, ehhadh, hadhab), as in step 10 of module M00087.
(20) 2-trans-Dodecenoyl-CoA => Lauroyl-CoA. Lauroyl-CoA + NADP+ <=> 2-trans-Dodecenoyl-CoA + NADPH + H+ (R03856, EC 1.3.1.38). Catalysed by mitochondrial enoyl-[acyl-carrier protein] reductase / trans-2-enoyl-CoA reductase: mecr.
(21) Lauroyl-CoA + Acetyl-CoA <=> 3-Oxotetradecanoyl-CoA. Reaction R03858 (acaa2, hadhb, acaa1), as in step 8 of module M00087.
(22) 3-Oxotetradecanoyl-CoA <=> (S)-3-Hydroxytetradecanoyl-CoA. Reaction R04739 (hadh, ehhadh, hadhab), as in step 7 of module M00087.
(23) (S)-3-Hydroxytetradecanoyl-CoA <=> trans-Tetradec-2-enoyl-CoA. Reaction R04740 (echs1, ehhadh, hadhab), as in step 6 of module M00087.
(24) trans-Tetradec-2-enoyl-CoA => Tetradecanoyl-CoA. Tetradecanoyl-CoA + NADP+ <=> trans-Tetradec-2-enoyl-CoA + NADPH + H+ (R03989, EC 1.3.1.38). Catalysed by mitochondrial enoyl-[acyl-carrier protein] reductase / trans-2-enoyl-CoA reductase: mecr.
(25) Tetradecanoyl-CoA + Acetyl-CoA <=> 3-Oxopalmitoyl-CoA. Reaction R03991 (acaa2, hadhb, acaa1), as in step 4 of module M00087.
(26) 3-Oxopalmitoyl-CoA <=> (S)-3-Hydroxyhexadecanoyl-CoA. Reaction R04737 (hadh, ehhadh, hadhab), as in step 3 of module M00087.
(27) (S)-3-Hydroxyhexadecanoyl-CoA <=> trans-Hexadec-2-enoyl-CoA. Reaction R04738 (echs1, ehhadh, hadhab), as in step 2 of module M00087.
(28) trans-Hexadec-2-enoyl-CoA => Palmitoyl-CoA. Palmitoyl-CoA + NADP+ <=> trans-Hexadec-2-enoyl-CoA + NADPH + H+ (R01278, EC 1.3.1.38). Catalysed by mitochondrial enoyl-[acyl-carrier protein] reductase / trans-2-enoyl-CoA reductase: mecr.

## beta-Oxidation, peroxisome, VLCFA (module M00861, complete in this genome)
(1) (6Z,9Z,12Z,15Z,18Z,21Z)-Tetracosahexaenoyl-CoA => (2E,6Z,9Z,12Z,15Z,18Z,21Z)-Tetracosaheptaenoyl-CoA. (6Z,9Z,12Z,15Z,18Z,21Z)-Tetracosahexaenoyl-CoA + Oxygen <=> (2E,6Z,9Z,12Z,15Z,18Z,21Z)-Tetracosaheptaenoyl-CoA + Hydrogen peroxide (R07934, EC 1.3.3.6). Catalysed by acyl-CoA oxidase: acox1, acox3.
(2) (2E,6Z,9Z,12Z,15Z,18Z,21Z)-Tetracosaheptaenoyl-CoA => (3R,6Z,9Z,12Z,15Z,18Z,21Z)-3-Hydroxytetracosahexaenoyl-CoA. (3R,6Z,9Z,12Z,15Z,18Z,21Z)-3-Hydroxytetracosahexaenoyl-CoA <=> (2E,6Z,9Z,12Z,15Z,18Z,21Z)-Tetracosaheptaenoyl-CoA + H2O (R07935, EC 4.2.1.119). Catalysed by (3R)-3-hydroxyacyl-CoA dehydrogenase / 3a,7a,12a-trihydroxy-5b-cholest-24-enoyl-CoA hydratase / enoyl-CoA hydratase 2: hsd17b4 (104920820).
(3) (3R,6Z,9Z,12Z,15Z,18Z,21Z)-3-Hydroxytetracosahexaenoyl-CoA => (6Z,9Z,12Z,15Z,18Z,21Z)-3-Oxotetracosahexaenoyl-CoA. (3R,6Z,9Z,12Z,15Z,18Z,21Z)-3-Hydroxytetracosahexaenoyl-CoA + NAD+ <=> (6Z,9Z,12Z,15Z,18Z,21Z)-3-Oxotetracosahexaenoyl-CoA + NADH + H+ (R07936, EC 1.1.1.-). Catalysed by (3R)-3-hydroxyacyl-CoA dehydrogenase / 3a,7a,12a-trihydroxy-5b-cholest-24-enoyl-CoA hydratase / enoyl-CoA hydratase 2: hsd17b4.
(4) (6Z,9Z,12Z,15Z,18Z,21Z)-3-Oxotetracosahexaenoyl-CoA => (4Z,7Z,10Z,13Z,16Z,19Z)-Docosahexaenoyl-CoA. (4Z,7Z,10Z,13Z,16Z,19Z)-Docosahexaenoyl-CoA + Acetyl-CoA <=> CoA + (6Z,9Z,12Z,15Z,18Z,21Z)-3-Oxotetracosahexaenoyl-CoA (R07937, EC 2.3.1.16, 2.3.1.176). Catalysed by acetyl-CoA acyltransferase 1: acaa1; sterol carrier protein 2: scp2a (104936979).
(5) New starting compound: (6Z,9Z,12Z,15Z,18Z)-Tetracosapentaenoyl-CoA => (2E,6Z,9Z,12Z,15Z,18Z)-Tetracosahexaenoyl-CoA. (6Z,9Z,12Z,15Z,18Z)-Tetracosapentaenoyl-CoA + Oxygen <=> (2E,6Z,9Z,12Z,15Z,18Z)-Tetracosahexaenoyl-CoA + Hydrogen peroxide (R07950, EC 1.3.3.6). Catalysed by acyl-CoA oxidase: acox1, acox3.
(6) (2E,6Z,9Z,12Z,15Z,18Z)-Tetracosahexaenoyl-CoA => (3R,6Z,9Z,12Z,15Z,18Z)-3-Hydroxytetracosapentaenoyl-CoA. (3R,6Z,9Z,12Z,15Z,18Z)-3-Hydroxytetracosapentaenoyl-CoA <=> (2E,6Z,9Z,12Z,15Z,18Z)-Tetracosahexaenoyl-CoA + H2O (R07951, EC 4.2.1.119). Catalysed by (3R)-3-hydroxyacyl-CoA dehydrogenase / 3a,7a,12a-trihydroxy-5b-cholest-24-enoyl-CoA hydratase / enoyl-CoA hydratase 2: hsd17b4.
(7) (3R,6Z,9Z,12Z,15Z,18Z)-3-Hydroxytetracosapentaenoyl-CoA => (6Z,9Z,12Z,15Z,18Z)-3-Oxotetracosapentaenoyl-CoA. (3R,6Z,9Z,12Z,15Z,18Z)-3-Hydroxytetracosapentaenoyl-CoA + NAD+ <=> (6Z,9Z,12Z,15Z,18Z)-3-Oxotetracosapentaenoyl-CoA + NADH + H+ (R07952, EC 1.1.1.-). Catalysed by (3R)-3-hydroxyacyl-CoA dehydrogenase / 3a,7a,12a-trihydroxy-5b-cholest-24-enoyl-CoA hydratase / enoyl-CoA hydratase 2: hsd17b4.
(8) (6Z,9Z,12Z,15Z,18Z)-3-Oxotetracosapentaenoyl-CoA => (4Z,7Z,10Z,13Z,16Z)-Docosapentaenoyl-CoA. (4Z,7Z,10Z,13Z,16Z)-Docosapentaenoyl-CoA + Acetyl-CoA <=> CoA + (6Z,9Z,12Z,15Z,18Z)-3-Oxotetracosapentaenoyl-CoA (R07953, EC 2.3.1.16, 2.3.1.176). Catalysed by acetyl-CoA acyltransferase 1: acaa1; sterol carrier protein 2: scp2a.

## Fatty acid biosynthesis, initiation (module M00082, complete in this genome)
(1) Acetyl-CoA => Malonyl-CoA. ATP + Acetyl-CoA + HCO3- <=> ADP + Orthophosphate + Malonyl-CoA (R00742, EC 6.4.1.2). Catalysed by acetyl-CoA carboxylase / biotin carboxylase 1: acaca (104934446).
(2) Malonyl-CoA => Malonyl-[acyl-carrier protein]. Malonyl-CoA + Acyl-carrier protein <=> CoA + Malonyl-[acyl-carrier protein] (R01626, EC 2.3.1.39, 2.3.1.85). Catalysed by [acyl-carrier-protein] S-malonyltransferase: mcat (109142238); fatty acid synthase, animal type: fasn.
(3) From the substrate of step 1: Acetyl-CoA => Acetyl-[acyl-carrier protein]. Acetyl-CoA + Acyl-carrier protein <=> CoA + Acetyl-[acyl-carrier protein] (R01624, EC 2.3.1.85). Catalysed by fatty acid synthase, animal type: fasn.
(4) Acetyl-[acyl-carrier protein] + Malonyl-[acyl-carrier protein] => Acetoacetyl-[acp]. Reaction R04355 (fasn, oxsm), as in step 1 of module M00083.

## Further reactions
* Hexadecanoic acid => Palmitoyl-CoA. ATP + Hexadecanoic acid + CoA <=> AMP + Palmitoyl-CoA + Diphosphate (R01280, EC 6.2.1.3). Catalysed by long-chain-fatty-acid---CoA ligase: acsl3b (104919210), acsl6 (104921040), acsl4a (104922414), 104928230, acsl1a (104930196), acsl2 (104931160), acsl5 (104933158), acsl3a (104934361); long-chain-fatty-acid---CoA ligase: acsbg1 (104917884), 104918995, 104918996, acsbg2 (104921824).
* Hexadecanoyl-[acp] => Hexadecanoic acid. Hexadecanoyl-[acp] + H2O <=> Acyl-carrier protein + Hexadecanoic acid (R01706, EC 2.3.1.85). Catalysed by fatty acid synthase, animal type: fasn.
* Hexadecanoyl-[acp] => 3-Oxostearoyl-[acp]. Hexadecanoyl-[acp] + Malonyl-[acyl-carrier protein] <=> 3-Oxostearoyl-[acp] + Acyl-carrier protein + CO2 (R07762, EC 2.3.1.179, 2.3.1.199). Catalysed by 3-oxoacyl-[acyl-carrier-protein] synthase II: oxsm; elongation of very long chain fatty acids protein 6: elovl6 (104917910), 104935483, 104937337.
* Palmitoyl-CoA => Hexadecanoic acid. Palmitoyl-CoA + H2O <=> CoA + Hexadecanoic acid (R01274, EC 3.1.2.22). Catalysed by palmitoyl-protein thioesterase: ppt1 (104921533), ppt2b (104922538), 104935034.
* Palmitoyl-CoA => 3-Oxostearoyl-CoA. Malonyl-CoA + Palmitoyl-CoA <=> 3-Oxostearoyl-CoA + CoA + CO2 (R07758, EC 2.3.1.199). Catalysed by elongation of very long chain fatty acids protein 6: elovl6, 104935483, 104937337.
* 3-Oxostearoyl-CoA => 3-Hydroxyoctadecanoyl-CoA. 3-Oxostearoyl-CoA + NADPH + H+ <=> 3-Hydroxyoctadecanoyl-CoA + NADP+ (R07759, EC 1.1.1.330). Catalysed by 17beta-estradiol 17-dehydrogenase / very-long-chain 3-oxoacyl-CoA reductase: hsd17b12a (104922399), hsd17b12b (104925842), hsd20b2 (104937328).
* 3-Hydroxyoctadecanoyl-CoA => (2E)-Octadecenoyl-CoA. 3-Hydroxyoctadecanoyl-CoA <=> (2E)-Octadecenoyl-CoA + H2O (R07760, EC 4.2.1.134). Catalysed by very-long-chain (3R)-3-hydroxyacyl-CoA dehydratase: hacd2 (104918229), hacd3 (104922314), hacd4 (104927197), hacd1 (104929560), 104929620.
* (2E)-Octadecenoyl-CoA => Stearoyl-CoA. (2E)-Octadecenoyl-CoA + NADPH + H+ <=> Stearoyl-CoA + NADP+ (R07761, EC 1.3.1.93). Catalysed by very-long-chain enoyl-CoA reductase: 104918595, tecrl2a (104923104), tecrb (109139143).
* Links Stearoyl-CoA and Oleoyl-CoA. Stearoyl-CoA + 2 Ferrocytochrome b5 + Oxygen + 2 H+ <=> Oleoyl-CoA + 2 Ferricytochrome b5 + 2 H2O (R02222, EC 1.14.19.1). Catalysed by stearoyl-CoA desaturase (Delta-9 desaturase): scd (104928370), scdb (104930481).
* Linoleoyl-CoA => gamma-Linolenoyl-CoA. Linoleoyl-CoA + 2 Ferrocytochrome b5 + Oxygen + 2 H+ <=> gamma-Linolenoyl-CoA + 2 Ferricytochrome b5 + 2 H2O (R03814, EC 1.14.19.3). Catalysed by acyl-CoA 6-desaturase (Delta-6 desaturase): fads2 (104937137).
* (9Z,12Z,15Z)-Octadecatrienoyl-CoA => (6Z,9Z,12Z,15Z)-Octadecatetraenoyl-CoA. (9Z,12Z,15Z)-Octadecatrienoyl-CoA + 2 Ferrocytochrome b5 + Oxygen + 2 H+ <=> (6Z,9Z,12Z,15Z)-Octadecatetraenoyl-CoA + 2 Ferricytochrome b5 + 2 H2O (R07933, EC 1.14.19.3). Catalysed by acyl-CoA 6-desaturase (Delta-6 desaturase): fads2.
* Oleoyl-CoA => (6Z,9Z)-Octadecadienoyl-CoA. Oleoyl-CoA + 2 Ferrocytochrome b5 + Oxygen + 2 H+ <=> (6Z,9Z)-Octadecadienoyl-CoA + 2 Ferricytochrome b5 + 2 H2O (R12167, EC 1.14.19.3). Catalysed by acyl-CoA 6-desaturase (Delta-6 desaturase): fads2.
* L-Palmitoylcarnitine => Palmitoyl-CoA. Palmitoyl-CoA + L-Carnitine <=> CoA + L-Palmitoylcarnitine (R01923, EC 2.3.1.21). Catalysed by carnitine O-palmitoyltransferase 1, liver isoform: cpt1ab (104920470), cpt1a2b (104922940), 104935904, cpt1b (104940473); carnitine O-palmitoyltransferase 2: cpt2 (104921749).
* (9Z,12Z,15Z,18Z,21Z)-Tetracosapentaenoyl-CoA => (6Z,9Z,12Z,15Z,18Z,21Z)-Tetracosahexaenoyl-CoA. (9Z,12Z,15Z,18Z,21Z)-Tetracosapentaenoyl-CoA + 2 Ferrocytochrome b5 + Oxygen + 2 H+ <=> (6Z,9Z,12Z,15Z,18Z,21Z)-Tetracosahexaenoyl-CoA + 2 Ferricytochrome b5 + 2 H2O (R11110, EC 1.14.19.3). Catalysed by acyl-CoA 6-desaturase (Delta-6 desaturase): fads2.
* (9Z,12Z,15Z,18Z)-Tetracosatetraenoyl-CoA => (6Z,9Z,12Z,15Z,18Z)-Tetracosapentaenoyl-CoA. (9Z,12Z,15Z,18Z)-Tetracosatetraenoyl-CoA + 2 Ferrocytochrome b5 + Oxygen + 2 H+ <=> (6Z,9Z,12Z,15Z,18Z)-Tetracosapentaenoyl-CoA + 2 Ferricytochrome b5 + 2 H2O (R11111, EC 1.14.19.3). Catalysed by acyl-CoA 6-desaturase (Delta-6 desaturase): fads2.
* Icosenoyl-CoA => (8Z,11Z)-Icosadienoyl-CoA. Icosenoyl-CoA + 2 Ferrocytochrome b5 + Oxygen + 2 H+ <=> (8Z,11Z)-Icosadienoyl-CoA + 2 Ferricytochrome b5 + 2 H2O (R12168, EC 1.14.19.3). Catalysed by acyl-CoA 6-desaturase (Delta-6 desaturase): fads2.
* (11Z,14Z,17Z)-Icosatrienoyl-CoA => (8Z,11Z,14Z,17Z)-Icosatetraenoyl-CoA. (11Z,14Z,17Z)-Icosatrienoyl-CoA + 2 Ferrocytochrome b5 + Oxygen + 2 H+ <=> (8Z,11Z,14Z,17Z)-Icosatetraenoyl-CoA + 2 Ferricytochrome b5 + 2 H2O (R12170, EC 1.14.19.3). Catalysed by acyl-CoA 6-desaturase (Delta-6 desaturase): fads2.
* (11Z,14Z)-Icosadienoyl-CoA => 8,11,14-Eicosatrienoyl-CoA. (11Z,14Z)-Icosadienoyl-CoA + 2 Ferrocytochrome b5 + Oxygen + 2 H+ <=> 8,11,14-Eicosatrienoyl-CoA + 2 Ferricytochrome b5 + 2 H2O (R12171, EC 1.14.19.3). Catalysed by acyl-CoA 6-desaturase (Delta-6 desaturase): fads2.
* Malonate => Malonyl-CoA. ATP + Malonate + CoA <=> AMP + Diphosphate + Malonyl-CoA (R12300, EC 6.2.1.76, 6.2.1.-). Catalysed by malonyl-CoA/methylmalonyl-CoA synthetase: acsf3 (104922786).

## Other genes on the map
* elovl5 (104939717): elongation of very long chain fatty acids protein 5 [K10244; EC 2.3.1.199]
* elovl1b (104918444): elongation of very long chain fatty acids protein 1 [K10247; EC 2.3.1.199]
* 109139250: elongation of very long chain fatty acids protein 1 [K10247; EC 2.3.1.199]
* 109139251: elongation of very long chain fatty acids protein 1 [K10247; EC 2.3.1.199]
* elovl8b (104918438): elongation of very long chain fatty acids protein 4 isoform X1 [K10249; EC 2.3.1.199]
* elovl4 (104925635): elongation of very long chain fatty acids protein 4 [K10249; EC 2.3.1.199]
* elovl4a (104926213): elongation of very long chain fatty acids protein 4 [K10249; EC 2.3.1.199]
* elovl7a (104922955): elongation of very long chain fatty acids protein 7 [K10250; EC 2.3.1.199]
* hsd17b8 (104933390): estradiol 17-beta-dehydrogenase 8 [K13370; EC 1.1.1.62, 1.1.1.239]

## Modules complete in this genome
* beta-Oxidation, acyl-CoA synthesis (M00086)
* Fatty acid elongation in endoplasmic reticulum (M00415)
* Fatty acid biosynthesis, initiation (M00082)
* Fatty acid biosynthesis, elongation (M00083)
* Fatty acid elongation in mitochondria (M00085)
* beta-Oxidation (M00087)
* beta-Oxidation, peroxisome, VLCFA (M00861)
* Fatty acid biosynthesis in mitochondria, animals (M00873)
